ubiquinol-10 biosynthesis (eukaryotic) in an organism or community that the file does not name
Subsystem of VYCS01-draft (chinnyy/Gapseq_sponge_MAGs), a genome-scale metabolic model of an organism or community that the file does not name. It holds 4 reactions and 1 gene.

1. rxn03391, EC 2.1.1.201
   S-Adenosyl-L-methionine + 2-Hexaprenyl-6-methoxy-1,4-benzoquinone → H+ + S-Adenosyl-homocysteine + 2-Hexaprenyl-3-methyl-6-methoxy-1,4-benzoquinone  (cytosol)
   Genes: contig_1_1296458_1297141
   KEGG R04983; MetaNetX MNXR109269

2. rxn03397_c0, EC 2.1.1.201
   S-Adenosyl-L-methionine + 2-Octaprenyl-6-methoxy-1,4-benzoquinone → H+ + S-Adenosyl-homocysteine + 2-Octaprenyl-3-methyl-6-methoxy-1,4-benzoquinone  (cytosol)
   Genes: contig_1_1296458_1297141
   KEGG R04990; MetaNetX MNXR105158

3. 2-Octaprenyl-6-methoxy-benzoquinol methylase, EC 2.1.1.201
   S-Adenosyl-L-methionine + 2-Octaprenyl-6-methoxy-1,4-benzoquinol → H+ + S-Adenosyl-homocysteine + 2-Octaprenyl3-methyl-6-methoxy- 1,4-benzoquinol  (cytosol)
   Genes: contig_1_1296458_1297141

4. R08774, EC 2.1.1.201
   S-Adenosyl-L-methionine + 2-Polyprenyl-6-methoxy-1,4-benzoquinone → H+ + S-Adenosyl-homocysteine + 2-Polyprenyl-3-methyl-6-methoxy-1,4-benzoquinone  (cytosol)
   Genes: contig_1_1296458_1297141